Pantothenate and CoA biosynthesis - Pseudomonas aeruginosa NCGM 1900
KEGG pathway paeb00770
Organism: Pseudomonas aeruginosa NCGM 1900 (Prokaryotes > Bacteria > other Gammaproteobacteria > Pseudomonas)
The steps and any description are KEGG's general ones. This genome's genes are matched to them by orthology.
Class: Metabolism > Metabolism of cofactors and vitamins

Pantothenate biosynthesis, valine/L-aspartate => pantothenate (module M00119, complete in this genome)
1. L-Valine <=> 3-Methyl-2-oxobutanoic acid. L-Valine + 2-Oxoglutarate <=> 3-Methyl-2-oxobutanoic acid + L-Glutamate (R01214, EC 2.6.1.42). Catalysed by branched-chain amino acid aminotransferase: ilvE (NCGM1900_5765).
2. 3-Methyl-2-oxobutanoic acid => 2-Dehydropantoate. 5,10-Methylenetetrahydrofolate + 3-Methyl-2-oxobutanoic acid + H2O <=> Tetrahydrofolate + 2-Dehydropantoate (R01226, EC 2.1.2.11). Catalysed by 3-methyl-2-oxobutanoate hydroxymethyltransferase: panB (NCGM1900_4976), panB (NCGM1900_5459).
3. 2-Dehydropantoate <=> (R)-Pantoate. (R)-Pantoate + NADP+ <=> 2-Dehydropantoate + NADPH + H+ (R02472, EC 1.1.1.169). Catalysed by 2-dehydropantoate 2-reductase: apbA (NCGM1900_2226), panE (NCGM1900_4813).
4. New starting compound: L-Aspartate => beta-Alanine. L-Aspartate <=> beta-Alanine + CO2 (R00489, EC 4.1.1.11). Catalysed by aspartate 1-decarboxylase: panD (NCGM1900_5461).
5. (R)-Pantoate + beta-Alanine => Pantothenate. ATP + (R)-Pantoate + beta-Alanine <=> AMP + Diphosphate + Pantothenate (R02473, EC 6.3.2.1). Catalysed by pantoate--beta-alanine ligase: panC (NCGM1900_5460).

Coenzyme A biosynthesis, pantothenate => CoA (module M00120, complete in this genome)
1. Pantothenate => D-4'-Phosphopantothenate. ATP + Pantothenate <=> ADP + D-4'-Phosphopantothenate (R03018, EC 2.7.1.33). Catalysed by type III pantothenate kinase: NCGM1900_0675.
2. D-4'-Phosphopantothenate => (R)-4'-Phosphopantothenoyl-L-cysteine. CTP + D-4'-Phosphopantothenate + L-Cysteine <=> CMP + Diphosphate + (R)-4'-Phosphopantothenoyl-L-cysteine (R04231, EC 6.3.2.5). Catalysed by phosphopantothenoylcysteine decarboxylase / phosphopantothenate---cysteine ligase: coaC (NCGM1900_6163).
3. (R)-4'-Phosphopantothenoyl-L-cysteine => Pantetheine 4'-phosphate. (R)-4'-Phosphopantothenoyl-L-cysteine <=> Pantetheine 4'-phosphate + CO2 (R03269, EC 4.1.1.36). Catalysed by phosphopantothenoylcysteine decarboxylase / phosphopantothenate---cysteine ligase: coaC.
4. Pantetheine 4'-phosphate <=> Dephospho-CoA. ATP + Pantetheine 4'-phosphate <=> Diphosphate + Dephospho-CoA (R03035, EC 2.7.7.3). Catalysed by pantetheine-phosphate adenylyltransferase: coaD (NCGM1900_0367).
5. Dephospho-CoA => CoA. ATP + Dephospho-CoA <=> ADP + CoA (R00130, EC 2.7.1.24). Catalysed by dephospho-CoA kinase: coaE (NCGM1900_2364).

Pyrimidine degradation, uracil => beta-alanine, thymine => 3-aminoisobutanoate (module M00046, complete in this genome)
1. Uracil <=> 5,6-Dihydrouracil. 5,6-Dihydrouracil + NAD+ <=> Uracil + NADH + H+ (R00977, EC 1.3.1.1). Catalysed by dihydropyrimidine dehydrogenase (NAD+) subunit PreT: gltX (NCGM1900_0450); dihydropyrimidine dehydrogenase (NAD+) subunit PreA: pydA (NCGM1900_0449).
2. 5,6-Dihydrouracil => 3-Ureidopropionate. 5,6-Dihydrouracil + H2O <=> 3-Ureidopropionate (R02269, EC 3.5.2.2). Catalysed by dihydropyrimidinase: dhT (NCGM1900_0451).
3. 3-Ureidopropionate => beta-Alanine. 3-Ureidopropionate + H2O <=> beta-Alanine + CO2 + Ammonia (R00905, EC 3.5.1.6). Catalysed by beta-ureidopropionase / N-carbamoyl-L-amino-acid hydrolase: amaB (NCGM1900_0454).
4. New starting compound: Thymine => (R)-5,6-Dihydrothymine. (R)-5,6-Dihydrothymine + NAD+ <=> Thymine + NADH + H+ (R11026, EC 1.3.1.1). Catalysed by dihydropyrimidine dehydrogenase (NAD+) subunit PreT: gltX; dihydropyrimidine dehydrogenase (NAD+) subunit PreA: pydA.
5. (R)-5,6-Dihydrothymine => (R)-3-Ureidoisobutyrate. (R)-5,6-Dihydrothymine + H2O <=> (R)-3-Ureidoisobutyrate (R03055, EC 3.5.2.2). Catalysed by dihydropyrimidinase: dhT.
6. (R)-3-Ureidoisobutyrate => (R)-3-Amino-2-methylpropanoate. (R)-3-Ureidoisobutyrate + H2O <=> (R)-3-Amino-2-methylpropanoate + CO2 + Ammonia (R04666, EC 3.5.1.6). Catalysed by beta-ureidopropionase / N-carbamoyl-L-amino-acid hydrolase: amaB.

Further reactions
* 3-Aminopropanal => beta-Alanine. 3-Aminopropanal + NAD+ + H2O <=> beta-Alanine + NADH + H+ (R00904, EC 1.2.1.3). Catalysed by aldehyde dehydrogenase (NAD+): pchA (NCGM1900_5640).
* Pantetheine 4'-phosphate <=> Dephospho-CoA. Dephospho-CoA + H2O <=> Pantetheine 4'-phosphate + AMP (R03036, EC 3.6.1.9). Catalysed by nucleoside triphosphate diphosphatase: mazG (NCGM1900_1783).
* CoA + Apo-[acyl-carrier protein] => Acyl-carrier protein + Adenosine 3',5'-bisphosphate. CoA + Apo-[acyl-carrier protein] <=> Adenosine 3',5'-bisphosphate + Acyl-carrier protein (R01625, EC 2.7.8.7). Catalysed by enterobactin synthetase component D / holo-[acyl-carrier protein] synthase: pcpS (NCGM1900_1428).
* Acyl-carrier protein => Pantetheine 4'-phosphate + Apo-[acyl-carrier protein]. Acyl-carrier protein + H2O <=> Pantetheine 4'-phosphate + Apo-[acyl-carrier protein] (R01623, EC 3.1.4.14). Catalysed by acyl carrier protein phosphodiesterase: NCGM1900_2181.
* Pyruvate => (S)-2-Acetolactate. (S)-2-Acetolactate + CO2 <=> 2 Pyruvate (R00226, EC 2.2.1.6). Catalysed by acetolactate synthase I/II/III large subunit: NCGM1900_0776, ilvG (NCGM1900_4450), ilvG (NCGM1900_5169), ilvI (NCGM1900_5424); acetolactate synthase I/III small subunit: ilvH (NCGM1900_5423).
* (S)-2-Acetolactate => (R)-2,3-Dihydroxy-3-methylbutanoate. (R)-2,3-Dihydroxy-3-methylbutanoate + NADP+ <=> (S)-2-Acetolactate + NADPH + H+ (R04439, EC 1.1.1.86). Catalysed by ketol-acid reductoisomerase: ilvC (NCGM1900_5422).
* (R)-2,3-Dihydroxy-3-methylbutanoate => 3-Methyl-2-oxobutanoic acid. (R)-2,3-Dihydroxy-3-methylbutanoate <=> 3-Methyl-2-oxobutanoic acid + H2O (R04441, EC 4.2.1.9). Catalysed by dihydroxy-acid dehydratase: ilvD (NCGM1900_0356).
* Pantetheine => Pantetheine 4'-phosphate. ATP + Pantetheine <=> ADP + Pantetheine 4'-phosphate (R02971, EC 2.7.1.33). Catalysed by type III pantothenate kinase: NCGM1900_0675.
* N-((R)-Pantothenoyl)-L-cysteine => (R)-4'-Phosphopantothenoyl-L-cysteine. ATP + N-((R)-Pantothenoyl)-L-cysteine <=> ADP + (R)-4'-Phosphopantothenoyl-L-cysteine (R04391, EC 2.7.1.33). Catalysed by type III pantothenate kinase: NCGM1900_0675.

Modules complete in this genome
* Valine/isoleucine biosynthesis, pyruvate => valine / 2-oxobutanoate => isoleucine (M00019)
* Pyrimidine degradation, uracil => beta-alanine, thymine => 3-aminoisobutanoate (M00046)
* Pantothenate biosynthesis, valine/L-aspartate => pantothenate (M00119)
* Coenzyme A biosynthesis, pantothenate => CoA (M00120)
